AGORA2 Treponema denticola ATCC 33521: Alanine and aspartate metabolism
Organism: Treponema denticola ATCC 33521
4 reactions and 2 genes.

reaction | equation | compartment | EC | gene rule | PMID
Alanine Racemase | L-alanine <=> D-alanine | cytosol | 5.1.1.1 | HMPREF9735_RS09490 | -
D-alanine--D-alanine ligase (EC 6.3.2.4) | 2 D-alanine + ATP => ADP + D-Alanyl-D-alanine + H+ + phosphate | cytosol | 6.3.2.4 | - | -
L-aspartase | L-aspartate => Fumarate + Ammonium | cytosol | 4.3.1.1 | HMPREF9735_RS05720 | -
Aspartate Transaminase | 2-Oxoglutarate + L-aspartate <=> L-glutamate + Oxaloacetate | cytosol | 2.6.1.1 | - | -

Genes: HMPREF9735_RS09490, HMPREF9735_RS05720